Glyoxylate and dicarboxylate metabolism in Campylobacter jejuni subsp jejuni 04197
Subsystem of AGORA2 Campylobacter jejuni subsp jejuni 04197, a genome-scale metabolic model of Campylobacter jejuni subsp jejuni 04197, version 2.01. It holds 7 reactions and 10 genes.

- Formate + NAD+ => CO2 + NADH in the cytosol. Formate Dehydrogenase (EC 1.2.1.2), encoded by CJMHH4_RS08870.
- Formamide <=> hydrogen cyanide + H2O in the cytosol. Formamide hydro-lyase, encoded by CJMHH4_RS01410 or CJMHH4_RS01415.
- glycolaldehyde + H2O + NAD+ <=> glycolate + 2 H+ + NADH in the cytosol. Glycolaldehyde dehydrogenase (EC 1.2.1.21), encoded by CJMHH4_RS10300 or CJMHH4_RS01375.
- glycolate + O2 => glyoxylate + Hydrogen peroxide in the cytosol. Glycolate oxidase (EC 1.1.3.15), encoded by CJMHH4_RS03125.
- glyoxylate + H2O + NAD+ => 2 H+ + NADH + oxalate(2-) in the cytosol. Glyoxylate Oxidase, encoded by WP_002864164.1 or WP_002864165.1.
- CoA + glyoxylate + NADP+ <=> NADPH + oxalyl-CoA in the cytosol. Glyoxylate:NADP+ oxidoreductase (CoA-oxalylating), encoded by WP_002851535.1 or WP_002803271.1.
- O2 + (S)-2-Hydroxy acid <=> 2-Oxocarboxylate + Hydrogen peroxide in the cytosol. (S)-2-Hydroxy-acid:oxygen 2-oxidoreductase, encoded by CJMHH4_RS03125.